Lactobacillus reuteri strain 105p (Tjmoutinho/Lactobacillus): Glyoxylate and dicarboxylate metabolism
Organism: Limosilactobacillus reuteri
3 reactions and 3 genes.
The model file names no subsystems; reactions are grouped by the subsystem or pathway that their identifiers have in BiGG, VMH, KEGG or MetaCyc, so a group may be only a fragment of its pathway.

1. Oxalate:CoA ligase (AMP-forming) (rxn01135_c), EC 6.2.1.8
   ATP + CoA + Oxalate ⇌ PPi + AMP + Oxalyl-CoA  (cytosol)
   Genes: 1598_._335_._peg_._1307

2. glycine synthase (rxn00908_c), EC 1.4.4.2, 1.8.1.4, 2.1.2.10
   NAD + Glycine + Tetrahydrofolate ⇌ NADH + CO2 + NH3 + 5-10-Methylenetetrahydrofolate  (cytosol)
   Genes: 1598_._335_._peg_._1543

3. hydroxypyruvate carboxy-lyase (glycolaldehyde-forming) (rxn01014_c), EC 4.1.1.40
   H+ + Hydroxypyruvate ⇌ CO2 + Glycolaldehyde  (cytosol)
   Genes: 1598_._335_._peg_._1478

Genes: 1598_._335_._peg_._1307, 1598_._335_._peg_._1543, 1598_._335_._peg_._1478